A KEGG organism pathway
Organism: Rhodopseudomonas sp. P2A-2r (Prokaryotes > Bacteria > Alphaproteobacteria > Rhodopseudomonas)
Derived from the reference map by orthology, which does not show that the pathway is active here.
Only part of this genome's gene assignments is listed here.

[Reaction sequence 1 (genes listed for only part of it)]
1. L-Glutamate => 4-Aminobutanoate. Reaction R00261.
2. 4-Aminobutanoate <=> Succinate semialdehyde. 4-Aminobutanoate + Pyruvate <=> Succinate semialdehyde + L-Alanine (R10178, EC 2.6.1.96). Catalysed by 4-aminobutyrate---pyruvate transaminase: ONR75_09985.
3. Succinate semialdehyde => Succinate. Succinate semialdehyde + NAD+ + H2O <=> Succinate + NADH + H+ (R00713, EC 1.2.1.16). Catalysed by succinate-semialdehyde dehydrogenase / glutarate-semialdehyde dehydrogenase: ONR75_00480, ONR75_13935, ONR75_22650. Alternatively: Succinate semialdehyde + NADP+ + H2O <=> Succinate + NADPH + H+ (R00714, EC 1.2.1.16, 1.2.1.79). Catalysed by succinate-semialdehyde dehydrogenase / glutarate-semialdehyde dehydrogenase: ONR75_00480, ONR75_13935, ONR75_22650.

[Reaction sequence 2 (genes listed for only part of it)]
1. Acetyl-CoA <=> Acetoacetyl-CoA. 2 Acetyl-CoA <=> CoA + Acetoacetyl-CoA (R00238, EC 2.3.1.9). Catalysed by acetyl-CoA C-acetyltransferase: ONR75_14495, ONR75_20885, ONR75_23705, ONR75_23805, ONR75_25985, ONR75_29705, ONR75_31650.
2. Acetoacetyl-CoA + Acetyl-CoA => (S)-3-Hydroxy-3-methylglutaryl-CoA. Reaction R01978.
3. (S)-3-Hydroxy-3-methylglutaryl-CoA => Acetoacetate + Acetyl-CoA. Reaction R01360.
4. Acetoacetate <=> (R)-3-Hydroxybutanoate. (R)-3-Hydroxybutanoate + NAD+ <=> Acetoacetate + NADH + H+ (R01361, EC 1.1.1.30). Catalysed by 3-hydroxybutyrate dehydrogenase: ONR75_05820, ONR75_27135, ONR75_32075.
5. From the product of step 3: Acetoacetate => Acetone. Acetoacetate <=> Acetone + CO2 (R01366, EC 4.1.1.4). Catalysed by acetoacetate decarboxylase: ONR75_05825, ONR75_23345.

[Further reactions]
Acetoacetate <=> Acetoacetyl-CoA. Succinyl-CoA + Acetoacetate <=> Succinate + Acetoacetyl-CoA (R00410, EC 2.8.3.5). Catalysed by 3-oxoacid CoA-transferase subunit A: ONR75_06965; 3-oxoacid CoA-transferase subunit B: ONR75_06970.
Acetone => Methyl acetate. Acetone + NADPH + H+ + Oxygen <=> Methyl acetate + NADP+ + H2O (R10704, EC 1.14.13.226). Catalysed by acetone monooxygenase (methyl acetate-forming): ONR75_10755.
Methyl acetate => Methanol. Methyl acetate + H2O <=> Acetate + Methanol (R10705, EC 3.1.1.114). Catalysed by methyl acetate hydrolase: ONR75_10760.
Succinate <=> Fumarate. Quinone + Succinate <=> Hydroquinone + Fumarate (R02164, EC 1.3.5.1). Catalysed by succinate dehydrogenase flavoprotein subunit: sdhA (ONR75_02115); succinate dehydrogenase iron-sulfur subunit: ONR75_02110; succinate dehydrogenase cytochrome b subunit: sdhC (ONR75_02125); succinate dehydrogenase membrane anchor subunit: sdhD (ONR75_02120).
(R)-Malate <=> Pyruvate. (R)-Malate + NAD+ <=> Pyruvate + CO2 + NADH + H+ (R00215, EC 1.1.1.83). Catalysed by tartrate dehydrogenase/decarboxylase / D-malate dehydrogenase: ONR75_00970, ONR75_28730.
Pyruvate => (S)-2-Acetolactate. (S)-2-Acetolactate + CO2 <=> 2 Pyruvate (R00226, EC 2.2.1.6). Catalysed by acetolactate synthase I/II/III large subunit: ONR75_23030, ONR75_28210; acetolactate synthase I/III small subunit: ilvN (ONR75_24380).
Pyruvate => Acetyl-CoA. 2 Reduced ferredoxin + Acetyl-CoA + CO2 + 2 H+ <=> 2 Oxidized ferredoxin + Pyruvate + CoA (R01196, EC 1.2.7.11). Catalysed by 2-oxoglutarate/2-oxoacid ferredoxin oxidoreductase subunit alpha: ONR75_10575; 2-oxoglutarate/2-oxoacid ferredoxin oxidoreductase subunit beta: ONR75_10570.
Crotonoyl-CoA <=> (S)-3-Hydroxybutanoyl-CoA. (S)-3-Hydroxybutanoyl-CoA <=> Crotonoyl-CoA + H2O (R03026, EC 4.2.1.17). Catalysed by 3-hydroxyacyl-CoA dehydrogenase / enoyl-CoA hydratase / 3-hydroxybutyryl-CoA epimerase: ONR75_23800, ONR75_29700, ONR75_31640.
(S)-3-Hydroxybutanoyl-CoA <=> Acetoacetyl-CoA. (S)-3-Hydroxybutanoyl-CoA + NAD+ <=> Acetoacetyl-CoA + NADH + H+ (R01975, EC 1.1.1.35). Catalysed by 3-hydroxyacyl-CoA dehydrogenase / enoyl-CoA hydratase / 3-hydroxybutyryl-CoA epimerase: ONR75_23800, ONR75_29700, ONR75_31640; 3-hydroxyacyl-CoA dehydrogenase: ONR75_09510.
(S)-3-Hydroxybutanoyl-CoA <=> Acetoacetyl-CoA. (S)-3-Hydroxybutanoyl-CoA + NADP+ <=> Acetoacetyl-CoA + NADPH + H+ (R01976, EC 1.1.1.157). Catalysed by 3-hydroxybutyryl-CoA dehydrogenase: ONR75_05500, ONR75_09785.
(S)-3-Hydroxybutanoyl-CoA <=> (R)-3-Hydroxybutanoyl-CoA (R03276, EC 5.1.2.3). Catalysed by 3-hydroxyacyl-CoA dehydrogenase / enoyl-CoA hydratase / 3-hydroxybutyryl-CoA epimerase: ONR75_23800, ONR75_29700, ONR75_31640.
(R)-3-Hydroxybutanoyl-CoA <=> Acetoacetyl-CoA. (R)-3-Hydroxybutanoyl-CoA + NADP+ <=> Acetoacetyl-CoA + NADPH + H+ (R01977, EC 1.1.1.36). Catalysed by acetoacetyl-CoA reductase: phbB (ONR75_31260).
(R)-3-Hydroxybutanoyl-CoA <=> Poly-beta-hydroxybutyrate. n (R)-3-Hydroxybutanoyl-CoA <=> Poly-beta-hydroxybutyrate + n CoA (R04254, EC 2.3.1.304). Catalysed by poly[(R)-3-hydroxyalkanoate] polymerase subunit PhaC: ONR75_00175, phaC (ONR75_17010).
Poly-beta-hydroxybutyrate <=> (R)-3-((R)-3-Hydroxybutanoyloxy)butanoate. Poly-beta-hydroxybutyrate + H2O <=> Poly[(R)-3-hydroxybutanoate]x + (R)-3-((R)-3-Hydroxybutanoyloxy)butanoate (R05118, EC 3.1.1.75). Catalysed by poly(3-hydroxybutyrate) depolymerase: phaZ (ONR75_31810).
Maleic acid <=> Fumarate (R01087, EC 5.2.1.1). Catalysed by maleate isomerase: ONR75_25615.
2-Hydroxyglutarate <=> 2-Hydroxyglutaryl-CoA. Acetyl-CoA + 2-Hydroxyglutarate <=> Acetate + 2-Hydroxyglutaryl-CoA (R04000, EC 2.8.3.12). Catalysed by glutaconate CoA-transferase, subunit A: ONR75_17770, ONR75_23755; glutaconate CoA-transferase, subunit B: ONR75_17775, ONR75_23760.
Succinyl-CoA <=> Succinate. Succinyl-CoA + Acetate <=> Acetyl-CoA + Succinate (R10343, EC 2.8.3.18). Catalysed by succinyl-CoA:acetate CoA-transferase: ONR75_00660.

This pathway is Butanoate metabolism - Rhodopseudomonas sp. P2A-2r.
KEGG pathway rhor00650
Class: Metabolism > Carbohydrate metabolism
